Peptidoglycan biosynthesis in Micromonospora maris AB-18-032
Subsystem of KBase model GCF_000204155.1, a genome-scale metabolic model of Micromonospora maris AB-18-032. It holds 7 reactions and 5 genes.
The model file names no subsystems; reactions are grouped by the subsystem or pathway that their identifiers have in BiGG, VMH, KEGG or MetaCyc, so a group may be only a fragment of its pathway.

1. Undecaprenyl-diphosphate phosphohydrolase, EC 3.6.1.27
   H2O + Bactoprenyl diphosphate => Phosphate + 2 H+ + Undecaprenylphosphate  (cytosol)
   Genes: VAB18032_RS18185
   KEGG R05627

2. UDPMurAc(oyl-L-Ala-D-gamma-Glu-L-Lys-D-Ala-D-Ala):undecaprenyl-phosphate phospho-N-acetylmuramoyl-pentapeptide-transferase, EC 2.7.8.13
   Undecaprenylphosphate + UDPMurAc(oyl-L-Ala-D-gamma-Glu-L-Lys-D-Ala-D-Ala) <=> UMP + MurAc(oyl-L-Ala-D-gamma-Glu-L-Lys-D-Ala-D-Ala)-diphospho- undecaprenol  (cytosol)
   Genes: VAB18032_RS21790
   KEGG R05629

3. UDP-N-acetylmuramoyl-L-alanyl-gamma-D-glutamyl-meso-2,6-diaminopimeloyl-D-alanyl-D-alanine:undecaprenyl-phosphate phospho-N-acetylmuramoyl-pentapeptide-transferase, EC 2.7.8.13
   Undecaprenylphosphate + UDP-N-acetylmuramoyl-L-alanyl-D-glutamyl-6-carboxy-L-lysyl-D-alanyl- D-alanine <=> UMP + Undecaprenyl-diphospho-N-acetylmuramoyl-L-alanyl-D-glutamyl-meso-2-6-diaminopimeloyl-D-alanyl-D-alanine  (cytosol)
   Genes: VAB18032_RS21790
   KEGG R05630

4. UDP-N-acetyl-D-glucosamine:undecaprenyl-diphospho-N-acetylmuramoyl-L-alanyl-gamma-D-glutamyl-meso-2,6-diaminopimeloyl-D-alanyl-D-alanine 4-beta-N-acetylglucosaminlytransferase, EC 2.4.1.227
   UDP-N-acetylglucosamine + Undecaprenyl-diphospho-N-acetylmuramoyl-L-alanyl-D-glutamyl-meso-2-6-diaminopimeloyl-D-alanyl-D-alanine <=> UDP + Undecaprenyl-diphospho-N-acetylmuramoyl--N-acetylglucosamine-L-ala-D-glu-meso-2-6-diaminopimeloyl-D-ala-D-ala  (cytosol)
   Genes: VAB18032_RS21780
   KEGG R05032

5. Undecaprenyl-diphospho-N-acetylmuramoyl-(N-acetylglucosamine)-, EC 6.3.1.2
   ATP + NH3 + Undecaprenyl-diphospho-N-acetylmuramoyl--N-acetylglucosamine-L-ala-D-glu-meso-2-6-diaminopimeloyl-D-ala-D-ala => ADP + Phosphate + H+ + Undecaprenyl-diphospho-N-acetylmuramoyl-(N-acetylglucosamine)-L-alanyl-D-glutaminyl-meso-2,6-diaminopimeloyl-D-alanyl-D-alanine  (cytosol)
   Genes: VAB18032_RS22490 and VAB18032_RS22430

6. UDP-N-acetyl-D-glucosamine:N-acetyl-alpha-D-muramyl(oyl-L-Ala-gamma-D-Glu-L-Lys-D-Ala-D-Ala)-diphosphoundecaprenol 4-beta-N-acetylglucosaminlytransferase, EC 2.4.1.227
   UDP-N-acetylglucosamine + MurAc(oyl-L-Ala-D-gamma-Glu-L-Lys-D-Ala-D-Ala)-diphospho- undecaprenol <=> UDP + Undecaprenyl-diphospho-N-acetylmuramoyl-(N-acetylglucosamine)-L-alanyl-gamma-D-glutamyl-L-lysyl-D-alanyl-D-alanine  (cytosol)
   Genes: VAB18032_RS21780
   KEGG R05662

7. Undecaprenyl-diphospho-N-acetylmuramoyl-(N-acetylglucosamine)-L-alanyl-gamma-D-glutamyl-L-lysyl-D-alanyl-D-alanine:ammonia ligase (ADP-forming), EC 6.3.5.-
   ATP + NH3 + Undecaprenyl-diphospho-N-acetylmuramoyl-(N-acetylglucosamine)-L-alanyl-gamma-D-glutamyl-L-lysyl-D-alanyl-D-alanine => ADP + Phosphate + H+ + Undecaprenyl-diphospho-N-acetylmuramoyl-(N-acetylglucosamine)-L-alanyl-D-isoglutaminyl-L-lysyl-D-alanyl-D-alanine  (cytosol)
   Genes: VAB18032_RS22490 and VAB18032_RS22430
   KEGG R05030